A KEGG organism pathway
Organism: Picosynechococcus sp. PCC 73109 (Prokaryotes > Bacteria > Cyanobacteriota > Picosynechococcus)
Genes are placed on KEGG's reference pathway by orthology. The organism may not use every step.
Only part of this genome's gene assignments is listed here.

Interactions and regulation (reference wiring, genes placed by orthology):
* Key: -> activation, -| inhibition, => induced expression, =| repressed expression, --- binding, -+- dissociation, ..> indirect effect, -/- lost interaction, ... state change.
* AWQ23_00385 [lpxA] -> KDO2-lipid A

Genes:
* AWQ23_00385: acyl-[acyl-carrier-protein]--UDP-N-acetylglucosamine O-acyltransferase [K00677; EC 2.3.1.129]
* AWQ23_03050: N-acetylmuramoyl-L-alanine amidase [K01448; EC 3.5.1.28]
* AWQ23_03085: N-acetylmuramoyl-L-alanine amidase [K01448; EC 3.5.1.28]
* AWQ23_03120: efflux transporter periplasmic adaptor subunit [K03585]
* AWQ23_07490: efflux transporter periplasmic adaptor subunit [K03585]
* AWQ23_08075: hypothetical protein [K03585]

This pathway is Cationic antimicrobial peptide (CAMP) resistance - Picosynechococcus sp. PCC 73109.
KEGG pathway syv01503
Class: Human Diseases > Drug resistance: antimicrobial
